L-arabinose degradation I in an organism or community that the file does not name
Subsystem of C_symbiosum (DriesClose/Validation-PaRMMoSaHN), a genome-scale metabolic model of an organism or community that the file does not name. It holds 7 reactions and 5 genes.

reaction | equation | compartment | EC | gene rule | PMID
rxn01114_c0: ATP:D-ribulose 5-phosphotransferase | ATP + D-Ribulose => H+ + ADP + D-Ribulose5-phosphate | cytosol | 2.7.1.16 | NOEMGP_07640 or NOEMGP_09520 | -
rxn01292_c0: L-Arabinose aldose-ketose-isomerase | L-Arabinose <=> L-Ribulose | cytosol | 5.3.1.4 | NOEMGP_07855 | -
rxn01763_c0: ATP:L-ribulose 5-phosphotransferase | ATP + L-Ribulose => H+ + ADP + L-ribulose-5-phosphate | cytosol | 2.7.1.16 | NOEMGP_07640 or NOEMGP_09520 | -
rxn04082_c0: L-ribulose-5-phosphate 4-epimerase | L-ribulose-5-phosphate <=> D-Xylulose5-phosphate | cytosol | 5.1.3.4 | NOEMGP_07845 or NOEMGP_09515 | -
rxn15244_c0: L-Arabinose aldose-ketose-isomerase | beta-L-Arabinose <=> L-Ribulose | cytosol | 5.3.1.4 | NOEMGP_07855 | -
rxn15245_c0: L-Arabinose aldose-ketose-isomerase | alpha-L-Arabinose <=> L-Ribulose | cytosol | 5.3.1.4 | NOEMGP_07855 | -
rxn15219_c0: ATP:D-ribulose 5-phosphotransferase | ATP + alpha-D-Ribulose => H+ + ADP + D-Ribulose5-phosphate | cytosol | 2.7.1.16 | NOEMGP_07640 or NOEMGP_09520 | -

Genes: NOEMGP_07640, NOEMGP_09520, NOEMGP_07855, NOEMGP_07845, NOEMGP_09515